One subsystem of AGORA2 Staphylococcus aureus M1010, a genome-scale metabolic model of Staphylococcus aureus M1010, version 2.01: 11 reactions and 10 genes.

1. acyl-carrier protein synthase, EC 2.7.8.7
   apoprotein + CoA → acyl carrier protein + H+ + adenosine 3,5-bismonophosphate(4-)  (cytosol)
   Genes: U53_RS11870

2. 3-methyl-2-oxobutanoate hydroxymethyltransferase, EC 2.1.2.11
   3-methyl-2-oxobutanoate + H2O + 5,10-Methylenetetrahydrofolate → 2-Dehydropantoate + 5,6,7,8-Tetrahydrofolate  (cytosol)
   Genes: 1158708.3.2069.peg

3. 2-dehydropantoate 2-reductase, EC 1.1.1.169
   2-Dehydropantoate + H+ + NADPH → NADP+ + (R)-Pantoate  (cytosol)
   Genes: 1158708.3.1915.peg or 1158708.3.2070.peg

4. pantothenate synthase, EC 6.3.2.1
   beta-alanine + ATP + (R)-Pantoate → AMP + H+ + (R)-Pantothenate + Diphosphate  (cytosol)
   Genes: 1158708.3.2068.peg

5. Pantothenate Kinase, EC 2.7.1.33
   ATP + (R)-Pantothenate → D-4-Phosphopantothenate + ADP + H+  (cytosol)
   Genes: 1158708.3.1608_8.peg

6. Phosphopantothenate-Cysteine Ligase, EC 6.3.2.-, 6.3.2.5
   D-4-Phosphopantothenate + ATP + L-cysteine → N-((R)-4-Phosphopantothenoyl)-L-cysteine + AMP + H+ + Diphosphate  (cytosol)
   Genes: U53_RS07580

7. Phosphopantothenoylcysteine Decarboxylase, EC 4.1.1.36
   N-((R)-4-Phosphopantothenoyl)-L-cysteine + H+ → CO2 + Pantetheine 4-phosphate  (cytosol)
   Genes: 1158708.3.710.peg

8. Phosphopantetheine Adenylyltransferase (Ec 2.7.7.3)
   ATP + H+ + Pantetheine 4-phosphate → Dephospho-CoA + Diphosphate  (cytosol)
   Genes: 1158708.3.564_15.peg

9. Dephospho Coenzyme A Kinase, EC 2.7.1.24
   ATP + Dephospho-CoA → ADP + CoA + H+  (cytosol)
   Genes: 1158708.3.1187_12.peg

10. ATP:Pantothenate 4-Phosphotransferase, EC 2.7.1.33
   ATP + pantetheine ⇌ ADP + H+ + Pantetheine 4-phosphate  (cytosol)
   Genes: 1158708.3.1608_8.peg

11. (R)-4-Phosphopantothenate:L-Cysteine Ligase Ec:6.3.2.5
   D-4-Phosphopantothenate + CTP + L-cysteine → N-((R)-4-Phosphopantothenoyl)-L-cysteine + CMP + H+ + Diphosphate  (cytosol)
   Genes: 1158708.3.710.peg

Genes: U53_RS11870, 1158708.3.1187_12.peg, 1158708.3.1915.peg, 1158708.3.2070.peg, 1158708.3.2069.peg, 1158708.3.2068.peg, 1158708.3.1608_8.peg, 1158708.3.710.peg, U53_RS07580, 1158708.3.564_15.peg

Subsystem: CoA synthesis